lane821s003036_shovill (franciscozorrilla/soil_auxo): Alternate Carbon and Nitrogen source, Amines and Polyamines Metabolism
Organism: an organism or community that the file does not name
4 reactions and 1 gene.
The model file names no subsystems; reactions are grouped by the subsystem or pathway that their identifiers have in BiGG, VMH, KEGG or MetaCyc, so a group may be only a fragment of its pathway.

1. Betaine-aldehyde dehydrogenase (BETALDHy), EC 1.2.1.8
   Betaine aldehyde + H2O + Nicotinamide adenine dinucleotide phosphate => Glycine betaine + 2 H+ + Nicotinamide adenine dinucleotide phosphate - reduced  (cytosol)
   Genes: contig00001_1060

2. Glycine betaine demethylase (GBDM)
   Glycine betaine + H2O + O2 => N,N-Dimethylglycine + Formaldehyde + Hydrogen peroxide  (cytosol)

3. Dimethylglycine dehydrogenase (DMGDH2)
   N,N-Dimethylglycine + H2O + Nicotinamide adenine dinucleotide <=> Formaldehyde + H+ + Nicotinamide adenine dinucleotide - reduced + Sarcosine  (cytosol)

4. Putrescine Transaminase  pyruvate (PTRCTA2)
   Putrescine + Pyruvate => 4-Aminobutanal + L-Alanine  (cytosol)